571.376 (emmamglass/ProbioticsAndWomensHealth): Chloroalkane and chloroalkene degradation
Organism: Klebsiella oxytoca
6 reactions and 17 genes.
The model file names no subsystems; reactions are grouped by the subsystem or pathway that their identifiers have in BiGG, VMH, KEGG or MetaCyc, so a group may be only a fragment of its pathway.
Identifiers like sap:Sulac_0449 are KEGG genes, often of other species, which seem to stand in for this genome's matching genes.

reaction | equation | compartment | EC | gene rule | PMID
rxn03669_c: cis-1,3-Dichloropropene chlorohydrolase | cis-1,3-Dichloropropene + H2O <=> H+ + Cl- + cis-3-Chloro-2-propene-1-ol | cytosol | 3.8.1.5 | sap:Sulac_0449 or dia:Dtpsy_1592 | -
rxn03596_c: 1,2-Dichloroethane halidohydrolase | Dutch liquid + H2O <=> 2-Chloroethanol + H+ + Cl- | cytosol | 3.8.1.5 | sap:Sulac_0449 or dia:Dtpsy_1592 | -
rxn03668_c: trans-1,3-Dichloropropene chlorohydrolase | trans-1,3-Dichloropropene + H2O <=> trans-3-Chloro-2-propene-1-ol + H+ + Cl- | cytosol | 3.8.1.5 | sap:Sulac_0449 or dia:Dtpsy_1592 | -
rxn03597_c: 2-Chloroethanol:Cytochrome C Oxidoreductase | Pyrroloquinoline-quinone + 2-Chloroethanol => 2-Chloroethanal + PQQH2 | cytosol | 1.1.2.8 | sus:Acid_3122 | -
rxn14089_c: cis-3-Chloro-2-propene-1-ol:NAD+ oxidoreductase | cis-3-Chloro-2-propene-1-ol + NAD <=> cis-3-Chloroallyl aldehyde + NADH + H+ | cytosol | 1.1.1.1 | reh:H16_B0517 or atn:FM020_07265 or koc:AB185_18845 or hya:HY04AAS1_1631 or rpb:RPB_0946 or reh:H16_B1699 or kox:KOX_19595 or klw:DA718_25910 or koe:A225_0071 or kox:KOX_20090 or vga:BSQ33_17400 or nen:NCHU2750_03280 or trb:HB776_05105 | -
rxn06926_c: Reduced Ferredoxin:Acetylene Oxidoreductase (Atp-Hydrolysing) | Ethyne + H2O + ATP + H+ + Reducedferredoxin <=> Ethylene + ADP + Phosphate + Oxidizedferredoxin | cytosol | 1.18.6.1 | dku:Desku_2205 | -

Genes: reh:H16_B0517, atn:FM020_07265, koc:AB185_18845, hya:HY04AAS1_1631, rpb:RPB_0946, reh:H16_B1699, kox:KOX_19595, klw:DA718_25910, koe:A225_0071, kox:KOX_20090, vga:BSQ33_17400, nen:NCHU2750_03280, trb:HB776_05105, sap:Sulac_0449, dia:Dtpsy_1592, sus:Acid_3122, dku:Desku_2205